# Cardiolipin Biosynthesis CL(16:0/18:2(9Z,12Z)/18:4(6Z,9Z,12Z,15Z)/22:6(4Z,7Z,10Z,13Z,16Z,19Z)) (SMP0206585)

Organism: Homo sapiens
Category: Metabolite Pathway / Metabolic

## Description
Cardiolipin (CL) is an important component of the inner mitochondrial membrane where it constitutes about 20% of the total lipid composition. It is essential for the optimal function of numerous enzymes that are involved in mitochondrial energy metabolism (Wikipedia). Cardiolipin biosynthesis occurs mainly in the mitochondria, but there also exists an alternative synthesis route for CDP-diacylglycerol that takes place in the endoplasmic reticulum. This second route may supplement this pathway. All membrane-localized enzymes are coloured dark green in the image. First, dihydroxyacetone phosphate (or glycerone phosphate) from glycolysis is used by the cytosolic enzyme glycerol-3-phosphate dehydrogenase [NAD(+)] to synthesize sn-glycerol 3-phosphate. Second, the mitochondrial outer membrane enzyme glycerol-3-phosphate acyltransferase esterifies an acyl-group to the sn-1 position of sn-glycerol 3-phosphate to form 1-acyl-sn-glycerol 3-phosphate (lysophosphatidic acid or LPA). Third, the enzyme 1-acyl-sn-glycerol-3-phosphate acyltransferase converts LPA into phosphatidic acid (PA or 1,2-diacyl-sn-glycerol 3-phosphate) by esterifying an acyl-group to the sn-2 position of the glycerol backbone. PA is then transferred to the inner mitochondrial membrane to continue cardiolipin synthesis. Fourth, magnesium-dependent phosphatidate cytidylyltransferase catalyzes the conversion of PA into CDP-diacylglycerol. Fifth, CDP-diacylglycerol--glycerol-3-phosphate 3-phosphatidyltransferase synthesizes phosphatidylglycerophosphate (PGP). Sixth, phosphatidylglycerophosphatase and protein-tyrosine phosphatase dephosphorylates PGP to form phosphatidylglycerol (PG). Last, cardiolipin synthase catalyzes the synthesis of cardiolipin by transferring a phosphatidyl group from a second CDP-diacylglycerol to PG. It requires a divalent metal cation cofactor.

## Proteins
Glycerol-3-phosphate dehydrogenase [NAD(+)], cytoplasmic (GPD1, P21695); 1-Acyl-sn-glycerol-3-phosphate acyltransferase epsilon (AGPAT5, Q9NUQ2); Phosphatidate cytidylyltransferase 2 (CDS2, O95674); CDP-diacylglycerol--glycerol-3-phosphate 3-phosphatidyltransferase, mitochondrial (PGS1, Q32NB8); Phosphatidylglycerophosphatase and protein-tyrosine phosphatase 1 (PTPMT1, Q8WUK0); Cardiolipin synthase (CRLS1, Q9UJA2); Glycerol-3-phosphate acyltransferase

## Genes in the diagram
GPAM

## Metabolites
CDP-DG(16:0/18:2(9Z,12Z)); Coenzyme A; Cytidine monophosphate; Cytidine triphosphate; Dihydroxyacetone phosphate; Glycerol 3-phosphate; Hydrogen Ion; Linoleoyl-CoA; LysoPA(16:0/0:0); NAD; NADH; PA(16:0/18:2(9Z,12Z)); PG(16:0/16:0); PGP(16:0/18:2(9Z,12Z)); Phosphate; Pyrophosphate; Water

## Reactions among these elements
1. Dihydroxyacetone phosphate + NADH => Glycerol 3-phosphate + NAD; catalysed by Glycerol-3-phosphate dehydrogenase [NAD(+)], cytoplasmic (GPD1)
2. LysoPA(16:0/0:0) + Linoleoyl-CoA => PA(16:0/18:2(9Z,12Z)) + Coenzyme A; catalysed by 1-Acyl-sn-glycerol-3-phosphate acyltransferase epsilon (AGPAT5)
3. Cytidine triphosphate + PA(16:0/18:2(9Z,12Z)) => Pyrophosphate + CDP-DG(16:0/18:2(9Z,12Z)); catalysed by Phosphatidate cytidylyltransferase 2 (CDS2)
4. CDP-DG(16:0/18:2(9Z,12Z)) + Glycerol 3-phosphate => PGP(16:0/18:2(9Z,12Z)) + Cytidine monophosphate; catalysed by CDP-diacylglycerol--glycerol-3-phosphate 3-phosphatidyltransferase, mitochondrial (PGS1)

## References
PMID 16678169, PMID 21173190, PMID 22409430, PMID 18238778, PMID 24549054, PMID 7772607, PMID 14702039, PMID 17974005